AGORA2 Escherichia coli EPEC C342 62: Sulfur metabolism
Organism: Escherichia coli EPEC C342 62
11 reactions and 18 genes.

1. S-Alkyl-L-cysteine S-oxide alkyl-sulfenate-lyase
   S-Alkyl-L-cysteine S-oxide ⇌ 2-aminoacrylic acid + Alkyl sulfenate  (cytosol)
   Genes: WP_001295517.1 or BE74_RS06440

2. Adenosine phosphosulfate reductase (Menaquinol), EC 1.8.4.8
   Menaquinol 8 + Phosphoadenosine phosphosulfate → 2 proton + Menaquinone 8 + adenosine 3,5-bismonophosphate(4-) + Sulfite  (cytosol)
   Genes: 766166.3.3536_12.peg

3. sulfite reductase (NADPH2), EC 1.8.1.2
   5 proton + 3 Nicotinamide adenine dinucleotide phosphate - reduced + Sulfite → 3 Water + Hydrogen sulfide + 3 Nicotinamide adenine dinucleotide phosphate  (cytosol)
   Genes: 766166.3.3537_14.peg or 766166.3.3538_15.peg

4. Thiosulfate Sulfurtransferase, EC 2.8.1.1
   hydrogen cyanide + thiosulfate(2-) ⇌ proton + Sulfite + thiocyanate  (cytosol)
   Genes: BE74_RS04545

5. thiol-containing-reductant:hydroperoxide oxidoreductase
   2 Aryl thiol + Hydroperoxide ⇌ Water + alcohol + Oxidized thiol-containing reductant (R-S-S-R)  (cytosol)
   Genes: WP_001068682.1

6. Sulfoacetaldehyde acetyltransferase, EC 2.3.3.15
   hydrogenphosphate + Sulfoacetaldehyde → Acetyl phosphate + proton + Sulfite  (cytosol)
   Genes: BE74_RS21080 or WP_001285908.1

7. Sulfate adenyltransferase, EC 2.7.7.4
   ATP + GTP + Water + sulfate → 5-adenylyl sulfate(2-) + GDP + hydrogenphosphate + Diphosphate  (cytosol)
   Genes: (BE74_RS08050 or WP_000372392.1) and BE74_RS08055

8. Taurine dioxygenase, EC 1.14.11.17
   2-Oxoglutarate + O2 + Taurine → Aminoacetaldehyde + Carbon dioxide + proton + Sulfite + Succinate  (cytosol)
   Genes: BE74_RS20940

9. FMN-dependent monooxygenase taurine
   Reduced FMN + O2 + Taurine → Aminoacetaldehyde + FMN + Water + proton + Sulfite  (cytosol)
   Genes: WP_000055996.1 or BE74_RS17820

10. AMP,sulfite:thioredoxin-disulfide oxidoreductase(adenosine-5-phosphosulfate-forming), EC 1.8.4.10
   Water + Phosphoadenosine phosphosulfate + Reduced thioredoxin → AMP + 2 proton + hydrogenphosphate + Sulfite + Oxidized thioredoxin  (cytosol)
   Genes: BE74_RS07990 and unknown gene

11. Thioredoxin reductase (EC 1.8.1.9)
   proton + Nicotinamide adenine dinucleotide phosphate - reduced + Oxidized thioredoxin ⇌ Nicotinamide adenine dinucleotide phosphate + Reduced thioredoxin  (cytosol)
   Genes: WP_000537418.1 or BE74_RS18065

Genes: WP_001295517.1, BE74_RS06440, 766166.3.3536_12.peg, WP_001068682.1, BE74_RS07990, BE74_RS21080, WP_001285908.1, BE74_RS08050, WP_000372392.1, BE74_RS08055, 766166.3.3537_14.peg, 766166.3.3538_15.peg, BE74_RS20940, WP_000055996.1, BE74_RS17820, BE74_RS04545, WP_000537418.1, BE74_RS18065